# Cardiolipin Biosynthesis CL(18:1(9Z)/20:4(5Z,8Z,11Z,14Z)/20:4(8Z,11Z,14Z,17Z)/22:0) (SMP0099534, PW100557)

Organism: Drosophila melanogaster
Category: Metabolite Pathway / Metabolic

## Reactions
1. NADH + Dihydroxyacetone phosphate + Hydrogen Ion => NAD + Glycerol 3-phosphate; catalysed by Glycerol-3-phosphate dehydrogenase [NAD(+)], cytoplasmic (Gpdh)
2. Oleoyl-CoA + Glycerol 3-phosphate => Coenzyme A + LPA(18:1(9Z)/0:0); catalysed by BcDNA.GH07066 (mino)
3. LPA(18:1(9Z)/0:0) + Arachidonyl-CoA => PA(18:1(9Z)/20:4(5Z,8Z,11Z,14Z)) + Coenzyme A; catalysed by 1-acyl-sn-glycerol-3-phosphate acyltransferase (Agpat1)
4. Transport: PA(18:1(9Z)/20:4(5Z,8Z,11Z,14Z)) [Mitochondrial Outer Membrane] => PA(18:1(9Z)/20:4(5Z,8Z,11Z,14Z)) [Mitochondrial Inner Membrane]
5. PA(18:1(9Z)/20:4(5Z,8Z,11Z,14Z)) + Cytidine triphosphate => CDP-DG(18:1(9Z)/20:4(5Z,8Z,11Z,14Z)) + Pyrophosphate; catalysed by Phosphatidate cytidylyltransferase (CdsA-RA); EC 2.7.7.41
6. CDP-DG(18:1(9Z)/20:4(5Z,8Z,11Z,14Z)) + Glycerol 3-phosphate => Cytidine monophosphate + PGP(18:1(9Z)/20:4(5Z,8Z,11Z,14Z)); catalysed by CDP-diacylglycerol--glycerol-3-phosphate 3-phosphatidyltransferase (PL D); EC 2.7.8.5
7. Water + PGP(18:1(9Z)/20:4(5Z,8Z,11Z,14Z)) => Phosphate + PG(18:1(9Z)/20:4(5Z,8Z,11Z,14Z)); catalysed by Phosphatidylglycerophosphatase and protein-tyrosine phosphatase 1 (PTPMT1)
8. CDP-DG(20:4(8Z,11Z,14Z,17Z)/22:0) + PG(18:1(9Z)/20:4(5Z,8Z,11Z,14Z)) => Cytidine monophosphate + CL(18:1(9Z)/20:4(5Z,8Z,11Z,14Z)/20:4(8Z,11Z,14Z,17Z)/22:0); catalysed by Probable cardiolipin synthase (CMP-forming) (CLS)

## Linked pathways
Glycolysis via Dihydroxyacetone phosphate

## Proteins
Phosphatidate cytidylyltransferase (CdsA-RA, B6IDT4); BcDNA.GH07066 (mino, Q9Y137); 1-acyl-sn-glycerol-3-phosphate acyltransferase (Agpat1, Q9VYJ4); Glycerol-3-phosphate dehydrogenase [NAD(+)], cytoplasmic (Gpdh, Q9VML0); CDP-diacylglycerol--glycerol-3-phosphate 3-phosphatidyltransferase (PL D, Q9VE36); Phosphatidylglycerophosphatase and protein-tyrosine phosphatase 1 (PTPMT1, Q9VCI6); Probable cardiolipin synthase (CMP-forming) (CLS, Q9VBN4)

## Metabolites
Arachidonyl-CoA; CDP-DG(18:1(9Z)/20:4(5Z,8Z,11Z,14Z)); CDP-DG(20:4(8Z,11Z,14Z,17Z)/22:0); CL(18:1(9Z)/20:4(5Z,8Z,11Z,14Z)/20:4(8Z,11Z,14Z,17Z)/22:0); Coenzyme A; Cytidine monophosphate; Cytidine triphosphate; Dihydroxyacetone phosphate; Glycerol 3-phosphate; Hydrogen Ion; LPA(18:1(9Z)/0:0); NAD; NADH; Oleoyl-CoA; PA(18:1(9Z)/20:4(5Z,8Z,11Z,14Z)); PG(18:1(9Z)/20:4(5Z,8Z,11Z,14Z)); PGP(18:1(9Z)/20:4(5Z,8Z,11Z,14Z)); Phosphate; Pyrophosphate; Water

## Summary
Cardiolipin (CL) is an important component of the inner mitochondrial membrane where it constitutes about 20% of the total lipid composition. It is essential for the optimal function of numerous enzymes that are involved in mitochondrial energy metabolism (Wikipedia). Cardiolipin biosynthesis occurs mainly in the mitochondria, but there also exists an alternative synthesis route for CDP-diacylglycerol that takes place in the endoplasmic reticulum. This second route may supplement this pathway. All membrane-localized enzymes are coloured dark green in the image. First, dihydroxyacetone phosphate (or glycerone phosphate) from glycolysis is used by the cytosolic enzyme glycerol-3-phosphate dehydrogenase [NAD(+)] to synthesize sn-glycerol 3-phosphate. Second, the mitochondrial outer membrane enzyme glycerol-3-phosphate acyltransferase esterifies an acyl-group to the sn-1 position of sn-glycerol 3-phosphate to form 1-acyl-sn-glycerol 3-phosphate (lysophosphatidic acid or LPA). Third, the enzyme 1-acyl-sn-glycerol-3-phosphate acyltransferase converts LPA into phosphatidic acid (PA or 1,2-diacyl-sn-glycerol 3-phosphate) by esterifying an acyl-group to the sn-2 position of the glycerol backbone. PA is then transferred to the inner mitochondrial membrane to continue cardiolipin synthesis. Fourth, magnesium-dependent phosphatidate cytidylyltransferase catalyzes the conversion of PA into CDP-diacylglycerol. Fifth, CDP-diacylglycerol--glycerol-3-phosphate 3-phosphatidyltransferase synthesizes phosphatidylglycerophosphate (PGP). Sixth, phosphatidylglycerophosphatase and protein-tyrosine phosphatase dephosphorylates PGP to form phosphatidylglycerol (PG). Last, cardiolipin synthase catalyzes the synthesis of cardiolipin by transferring a phosphatidyl group from a second CDP-diacylglycerol to PG. It requires a divalent metal cation cofactor.

## References
PMID 21676256, PMID 22409430, PMID 21985965, PMID 10731132, PMID 12537568, PMID 12537572